AGORA2 Enterococcus faecalis TX4248: Thiamine metabolism
Organism: Enterococcus faecalis TX4248
11 reactions and 20 genes.

1. tRNA uracil 4-sulfurtransferase (THII)
   Adenylyl-[ThiS protein] + S-sulfanylcysteine-[IscS protein] + NADPH <=> AMP + HS-[IscS protein] + NADP+ + Thiocarboxy-[ThiS protein]  (cytosol)
   Genes: 749495.4.1891_15.peg

2. thiazole phosphate synthesis (THZPSN)
   ATP + L-cysteine + 1-deoxy-D-xylulose 5-phosphate + L-tyrosine => 4-Hydroxy-benzyl alcohol + 4-Methyl-5-(2-phosphoethyl)-thiazole + L-alanine + AMP + CO2 + H2O + H+ + Diphosphate  (cytosol)
   Genes: unknown genes and (WP_002356958.1 or HMPREF9498_RS15095 or WP_002372178.1 or WP_002356959.1 or HMPREF9498_RS17275) and unknown genes

3. thiamine-phosphate diphosphorylase (TMPPP), EC 2.5.1.3
   2-Methyl-4-amino-5-hydroxymethylpyrimidine diphosphate + 4-Methyl-5-(2-phosphoethyl)-thiazole + H+ => Diphosphate + Thiamin monophosphate  (cytosol)
   Genes: HMPREF9498_RS10230

4. thiamine-phosphate kinase (TMPK), EC 2.7.4.16
   ATP + Thiamin monophosphate => ADP + Thiamine diphosphate  (cytosol)
   Genes: WP_002364717.1 or HMPREF9498_RS04420

5. Thiamine-phosphate diphosphorylase (TMPPP_1)
   2-Methyl-4-amino-5-hydroxymethylpyrimidine diphosphate + 4-Methyl-5-[2-(phosphonooxy)ethyl]-1,3-thiazole-2-carboxylate + 2 H+ <=> CO2 + Diphosphate + Thiamin monophosphate  (cytosol)
   Genes: 749495.4.1244_5.peg

6. Thiamin Pyrophosphokinase (Ec 2.7.6.2) (TMDPK)
   ATP + Thiamin => AMP + H+ + Thiamine diphosphate  (cytosol)
   Genes: HMPREF9498_RS16585

7. thiamine kinase (TMK), EC 2.7.1.89
   ATP + Thiamin => ADP + H+ + Thiamin monophosphate  (cytosol)
   Genes: WP_002362153.1

8. thiaminase (TMN), EC 3.5.99.2
   H2O + Thiamin => 4-Amino-5-hydroxymethyl-2-methylpyrimidine + 4-Methyl-5-(2-hydroxyethyl)-thiazole + H+  (cytosol)
   Genes: HMPREF9498_RS10275 or (WP_002355352.1 or HMPREF9498_RS07330 or HMPREF9498_RS07255)

9. hydroxymethylpyrimidine kinase (ATP) (HMPK1), EC 2.7.1.49
   4-Amino-5-hydroxymethyl-2-methylpyrimidine + ATP => 4-Amino-2-methyl-5-phosphomethylpyrimidine + ADP + H+  (cytosol)
   Genes: HMPREF9498_RS10235

10. phosphomethylpyrimidine kinase (PMPK), EC 2.7.4.7
   4-Amino-2-methyl-5-phosphomethylpyrimidine + ATP => 2-Methyl-4-amino-5-hydroxymethylpyrimidine diphosphate + ADP  (cytosol)
   Genes: 749495.4.1245_18.peg

11. hydroxyethylthiazole kinase (HETZK), EC 2.7.1.50
   4-Methyl-5-(2-hydroxyethyl)-thiazole + ATP => 4-Methyl-5-(2-phosphoethyl)-thiazole + ADP + H+  (cytosol)
   Genes: WP_002402103.1 or HMPREF9498_RS10225